One subsystem of results_no_weight_file (opencobra/cobratoolbox), a genome-scale metabolic model of Escherichia coli str. K-12 substr. MG1655: 22 reactions and 24 genes.

reaction | equation | compartment | EC | gene rule | PMID
3-deoxy-D-arabino-heptulosonate 7-phosphate synthetase | D-Erythrose 4-phosphate + H2O + Phosphoenolpyruvate → 2-Dehydro-3-deoxy-D-arabino-heptonate 7-phosphate + Phosphate | cytosol | 4.1.2.15 | (aroF [b2601]) or (aroH [b1704]) or (aroG [b0754]) | -
3-dehydroquinate synthase | 2-Dehydro-3-deoxy-D-arabino-heptonate 7-phosphate → 3-Dehydroquinate + Phosphate | cytosol | 4.2.3.4 | aroB [b3389] | -
3-dehydroquinate dehydratase, irreversible | 3-Dehydroquinate → 3-Dehydroshikimate + H2O | cytosol | 4.2.1.10 | aroD [b1693] | -
shikimate dehydrogenase | 3-Dehydroshikimate + H+ + Nicotinamide adenine dinucleotide phosphate - reduced ⇌ Nicotinamide adenine dinucleotide phosphate + Shikimate | cytosol | 1.1.1.25 | (ydiB [b1692]) or (aroE [b3281]) | -
shikimate kinase | ATP + Shikimate → ADP + H+ + Shikimate 5-phosphate | cytosol | 2.7.1.71 | (aroK [b3390]) or (aroL [b0388]) | -
3-phosphoshikimate 1-carboxyvinyltransferase | Phosphoenolpyruvate + Shikimate 5-phosphate ⇌ 5-O-(1-Carboxyvinyl)-3-phosphoshikimate + Phosphate | cytosol | 2.5.1.19 | aroA [b0908] | -
chorismate synthase | 5-O-(1-Carboxyvinyl)-3-phosphoshikimate → chorismate + Phosphate | cytosol | 4.2.3.5 | aroC [b2329] | -
anthranilate synthase | chorismate + L-Glutamine → Anthranilate + L-Glutamate + H+ + Pyruvate | cytosol | 4.1.3.27 | (trpE [b1264]) and (trpD [b1263]) | -
acetyl-CoA:anthranilate acetyltransferase | Acetyl-CoA + Anthranilate → N-Acetylanthranilate + Coenzyme A | cytosol | 2.3.1.118 | nhoA [b1463] | 10806332
anthranilate phosphoribosyltransferase | Anthranilate + 5-Phospho-alpha-D-ribose 1-diphosphate → Diphosphate + N-(5-Phospho-D-ribosyl)anthranilate | cytosol | 2.4.2.18 | trpD [b1263] | -
phosphoribosylanthranilate isomerase (irreversible) | N-(5-Phospho-D-ribosyl)anthranilate → 1-(2-Carboxyphenylamino)-1-deoxy-D-ribulose 5-phosphate | cytosol | 5.3.1.24 | trpC [b1262] | -
indole-3-glycerol-phosphate synthase | 1-(2-Carboxyphenylamino)-1-deoxy-D-ribulose 5-phosphate + H+ → C'-(3-Indolyl)-glycerol 3-phosphate + CO2 + H2O | cytosol | 4.1.1.48 | trpC [b1262] | -
tryptophan synthase (indoleglycerol phosphate) | C'-(3-Indolyl)-glycerol 3-phosphate + L-Serine → Glyceraldehyde 3-phosphate + H2O + L-Tryptophan | cytosol | 4.2.1.20 | trpA [b1260] and trpB [b1261] | -
Tryptophanase (L-tryptophan) | H2O + L-Tryptophan ⇌ Indole + Ammonium + Pyruvate | cytosol | 4.1.99.1 | tnaA [b3708] | -
tryptophan synthase (indole) | Indole + L-Serine → H2O + L-Tryptophan | cytosol | 4.2.1.20 | trpA [b1260] and trpB [b1261] | -
tryptophan synthase (indoleglycerol phosphate) | C'-(3-Indolyl)-glycerol 3-phosphate → Glyceraldehyde 3-phosphate + Indole | cytosol | 4.2.1.20 | trpA [b1260] and trpB [b1261] | -
phenylalanine transaminase | 2-Oxoglutarate + L-Phenylalanine ⇌ L-Glutamate + Phenylpyruvate | cytosol | 2.6.1.58 | (ilvE [b3770]) or (aspC [b0928]) or (tyrB [b4054]) | -
tyrosine transaminase | 2-Oxoglutarate + L-Tyrosine ⇌ 3-(4-Hydroxyphenyl)pyruvate + L-Glutamate | cytosol | 2.6.1.5 | (tyrB [b4054]) or (aspC [b0928]) | -
chorismate mutase | chorismate → Prephenate | cytosol | 5.4.99.5 | (pheA [b2599]) or (tyrA [b2600]) | -
prephenate dehydrogenase | Nicotinamide adenine dinucleotide + Prephenate → 3-(4-Hydroxyphenyl)pyruvate + CO2 + Nicotinamide adenine dinucleotide - reduced | cytosol | 1.3.1.12 | tyrA [b2600] | -
prephenate dehydratase | H+ + Prephenate → CO2 + H2O + Phenylpyruvate | cytosol | 4.2.1.51 | pheA [b2599] | -
phospho-L-tyrosine phosphatase (periplasmic) | H2O + Phosphotyrosine → Phosphate + L-Tyrosine | periplasm | - | aphA [b4055] | -

Subsystem: Tyrosine, Tryptophan, and Phenylalanine Metabolism